Path2Models BMID000000142830: genome-scale metabolic model of Rickettsia prowazekii str. Breinl
Generated automatically from KEGG and MetaCyc with the SuBliMinaL Toolbox for the Path2Models project (PMID 24180668). The file also holds 513 placeholder transport steps without genes, one for each metabolite, which are not listed.

The model has 376 reactions, 969 metabolites and 181 genes. Metabolites by compartment: intracellular 469, extracellular 467, biomass 33.
The model assigns no subsystems; reactions are grouped by the KEGG pathway of their KEGG reaction, so a group may be only a fragment of its pathway. Arrows are two-way because the pipeline did not curate directions.

Subsystems (reactions, genes):
- Fatty acid biosynthesis: 42, 7
- Purine metabolism: 27, 23
- Pyrimidine metabolism: 26, 25
- Citrate cycle (TCA cycle): 22, 18
- Aminoacyl-tRNA biosynthesis: 22, 25
- Carbon fixation pathways in prokaryotes: 21, 26
- Fatty acid degradation: 19, 3
- Ubiquinone and other terpenoid-quinone biosynthesis: 19, 9
- Pyruvate metabolism: 18, 19
- Valine, leucine and isoleucine degradation: 17, 12
- Fatty acid elongation: 13, 2
- Peptidoglycan biosynthesis: 13, 9
- Lysine biosynthesis: 11, 10
- Porphyrin and chlorophyll metabolism: 11, 11
- Folate biosynthesis: 11, 5
- Glyoxylate and dicarboxylate metabolism: 10, 9
- Butanoate metabolism: 10, 14
- Glycine, serine and threonine metabolism: 10, 8
- Glycerophospholipid metabolism: 10, 8
- Lipopolysaccharide biosynthesis: 10, 9
- Biotin metabolism: 10, 5
- Biosynthesis of unsaturated fatty acids: 9, 6
- One carbon pool by folate: 9, 5
- Carbon fixation in photosynthetic organisms: 8, 5
- Alanine, aspartate and glutamate metabolism: 8, 3
- Valine, leucine and isoleucine biosynthesis: 8, 2
- Reactions with no subsystem: 7, 13
- Propanoate metabolism: 7, 8
- Methane metabolism: 7, 9
- Cysteine and methionine metabolism: 7, 4
- Phenylalanine, tyrosine and tryptophan biosynthesis: 7, 1
- Glycolysis / Gluconeogenesis: 6, 8
- Arginine and proline metabolism: 6, 3
- Cyanoamino acid metabolism: 6, 2
- Phenylalanine metabolism: 6, 2
- Amino sugar and nucleotide sugar metabolism: 6, 4
- Lysine degradation: 5, 4
- D-Glutamine and D-glutamate metabolism: 5, 5
- Nitrogen metabolism: 5, 3
- Tryptophan metabolism: 4, 3
- Benzoate degradation: 4, 3
- Terpenoid backbone biosynthesis: 4, 4
- Glutathione metabolism: 4, 3
- Starch and sucrose metabolism: 4, 2
- Lipoic acid metabolism: 4, 2
- Taurine and hypotaurine metabolism: 3, 4
- Pantothenate and CoA biosynthesis: 3, 3
- Glucosinolate biosynthesis: 3, 1
- Tyrosine metabolism: 3, 1
- Selenocompound metabolism: 3, 3
- Inositol phosphate metabolism: 3, 1
- Geraniol degradation: 2, 1
- Tropane, piperidine and pyridine alkaloid biosynthesis: 2, 1
- Isoquinoline alkaloid biosynthesis: 2, 1
- D-Alanine metabolism: 2, 2
- Streptomycin biosynthesis: 2, 2
- Nicotinate and nicotinamide metabolism: 2, 4
- Limonene and pinene degradation: 2, 1
- Caprolactam degradation: 2, 1
- Sulfur metabolism: 2, 1
- Aminobenzoate degradation: 1, 1
- Synthesis and degradation of ketone bodies: 1, 1
- Polycyclic aromatic hydrocarbon degradation: 1, 1
- Novobiocin biosynthesis: 1, 1
- Pentose and glucuronate interconversions: 1, 1
- Ascorbate and aldarate metabolism: 1, 1
- Polyketide sugar unit biosynthesis: 1, 1
- Glycerolipid metabolism: 1, 1
- beta-Alanine metabolism: 1, 1
- Pentose phosphate pathway: 1, 1
- Zeatin biosynthesis: 1, 1
- Phenylpropanoid biosynthesis: 1, 1
- Toluene degradation: 1, 1

Biomass reaction BIOMASS_REACTION: glycine + L-tyrosine zwitterion + L-aspartate(1-) + L-lysinium(1+) + L-threonine zwitterion + L-isoleucine zwitterion + L-leucine zwitterion + L-valine zwitterion + L-argininium(1+) + L-asparagine zwitterion + glutamate(1-) + L-glutamine zwitterion + L-proline + L-histidine zwitterion + L-alanine zwitterion + L-serine + L-cysteine zwitterion + L-methionine zwitterion + L-phenylalanine + L-tryptophan zwitterion + AMP + GMP(3-) + CMP + UMP(2-) + dAMP + dGMP(2-) + dCMP(2-) + dTMP + glycogen + ATP => ADP + phosphate + biomass